AGORA2 Escherichia coli EC4203: Glycerophospholipid metabolism (part 1 of 2)
Organism: Escherichia coli EC4203
205 reactions and 76 genes.

1. 2-Acyl-1-(1-alkenyl)-sn-glycero-3-phosphate hydrolase (AAGPH)
   2-Acyl-1-(1-Alkenyl)-Sn-Glycero-3-Phosphate + H2O ⇌ 1-Alkenyl-2-acylglycerol + 2 H+ + phosphate  (cytosol)
   Genes: WP_001302045.1

2. CDPcholine:1-alkenyl-2-acylglycerol cholinephosphotransferase (AAGCPT)
   1-Alkenyl-2-acylglycerol + CDPcholine ⇌ Choline plasmalogen + CMP + H+  (cytosol)
   Genes: WP_001295633.1

3. Acetyl-CoA:1-alkyl-sn-glycero-3-phosphate 2-O-acetyltransferase (AGPAT)
   1-alkyl-sn-glycerol 3-phosphate(1-) + Acetyl-CoA + H+ ⇌ 2-Acetyl-1-alkyl-sn-glycero-3-phosphate + CoA  (cytosol)
   Genes: WP_000989419.1 or ECEC4203_RS14790

4. 14-methyl-hexa-decanoyl-ACP[acyl-carrier-protein] transferase (AIHPDCOATA), EC 2.3.1.180
   14-methyl-hexa-decanoyl-ACP + CoA ⇌ acyl carrier protein + fa12coa,Anteiso-C17:0 CoA Anteisoheptadecanoyl-CoA  (cytosol)
   Genes: ECEC4203_RS19780 or ECEC4203_RS29925 or ECEC4203_RS19020

5. 2-methylbutanoyl-CoA[acyl-carrier-protein] transferase (2MBCOATA), EC 2.3.1.180
   2-methylbutanoyl-CoA(4-) + acyl carrier protein ⇌ 2-methylbutanoyl-ACP,2-methylbutyryl-ACP + CoA  (cytosol)
   Genes: ECEC4203_RS19020 or ECEC4203_RS19780 or ECEC4203_RS29925

6. 12-methyl-tetra-decanoyl-ACP[acyl-carrier-protein] transferase (AIPDCOATA), EC 2.3.1.180
   12-methyl-tetra-decanoyl-ACP + CoA ⇌ acyl carrier protein + fa4coa,Anteiso-C15:0 CoA Anteisopentadecanoyl-CoA  (cytosol)
   Genes: ECEC4203_RS19020 or ECEC4203_RS29925 or ECEC4203_RS19780

7. 2-methylpropionyl-CoA[acyl-carrier-protein] transferase (IBCOATA), EC 2.3.1.180
   acyl carrier protein + isobutyryl-CoA(4-) ⇌ 2-methylpropionyl-ACP,isobutyryl-ACP + CoA  (cytosol)
   Genes: ECEC4203_RS19020 or ECEC4203_RS29925 or ECEC4203_RS19780

8. 14-methyl-pentadecanoyl-ACP[acyl-carrier-protein] transferase (IHDCOATA), EC 2.3.1.180
   14-methyl-pentadecanoyl-ACP + CoA ⇌ acyl carrier protein + fa6coa,Iso-C16:0 CoA Isohexadecanoyl-CoA  (cytosol)
   Genes: ECEC4203_RS19020 or ECEC4203_RS19780 or ECEC4203_RS29925

9. 15-methyl-hexa-decanoyl-ACP[acyl-carrier-protein] transferase (IHPDCOATA), EC 2.3.1.180
   15-methyl-hexa-decanoyl-ACP + CoA ⇌ acyl carrier protein + fa11coa, Iso-C17:0 CoA Isoheptadecanoyl-CoA  (cytosol)
   Genes: ECEC4203_RS19020 or ECEC4203_RS19780 or ECEC4203_RS29925

10. 13-methyl-tetra-decanoyl-ACP[acyl-carrier-protein] transferase (IPDCOATA), EC 2.3.1.180
   13-methyl-tetra-decanoyl-ACP + CoA ⇌ acyl carrier protein + fa3coa,Iso-C15:0 CoA Isopentadecanoyl-CoA  (cytosol)
   Genes: ECEC4203_RS19020 or ECEC4203_RS19780 or ECEC4203_RS29925

11. 12-methyl-tridecanoyl-ACP[acyl-carrier-protein] transferase (ITDCOATA), EC 2.3.1.180
   12-methyl-tridecanoyl-ACP + CoA ⇌ acyl carrier protein + fa1coa,Iso-C14:0 CoA Isotetradecanoyl-CoA  (cytosol)
   Genes: ECEC4203_RS19780 or ECEC4203_RS29925 or ECEC4203_RS19020

12. 3-methylbutanoyl-CoA[acyl-carrier-protein] transferase (IVCOATA), EC 2.3.1.180
   acyl carrier protein + Isovaleryl-CoA ⇌ 3-methylbutanoyl-ACP,isovaleryl-ACP + CoA  (cytosol)
   Genes: ECEC4203_RS19020 or ECEC4203_RS29925 or ECEC4203_RS19780

13. hexadecanoyl-ACP[acyl-carrier-protein] transferase (PMTCOATA), EC 2.3.1.180
   CoA + Palmitoyl-ACP (n-C16:0ACP) ⇌ acyl carrier protein + Palmitoyl-CoA (n-C16:0CoA)  (cytosol)
   Genes: ECEC4203_RS19780 or ECEC4203_RS29925 or ECEC4203_RS19020

14. stearyl-ACP[acyl-carrier-protein] transferase (STCOATA), EC 2.3.1.180
   CoA + Octadecanoyl-ACP (n-C18:0ACP) ⇌ acyl carrier protein + Stearoyl-CoA (n-C18:0CoA)  (cytosol)
   Genes: ECEC4203_RS19780 or ECEC4203_RS29925 or ECEC4203_RS19020

15. tetradecanoyl-ACP[acyl-carrier-protein] transferase (TDCOATA), EC 2.3.1.180
   CoA + Myristoyl-ACP (n-C14:0ACP) ⇌ acyl carrier protein + Tetradecanoyl-CoA (n-C14:0CoA)  (cytosol)
   Genes: ECEC4203_RS29925 or ECEC4203_RS19780 or ECEC4203_RS19020

16. myristoyl-1-acylglycerol-3-phosphate O-acyltransferase (ACOAAGPAT140), EC 2.3.1.51
   1-tetradecanoyl-sn-glycerol 3-phosphate + Tetradecanoyl-CoA (n-C14:0CoA) → CoA + 1,2-ditetradecanoyl-sn-glycerol 3-phosphate  (cytosol)
   Genes: ECEC4203_RS07515 or WP_000965712.1

17. CDP-diacylglycerol synthetase (n-C14:0) (DASYN140), EC 2.7.7.41
   CTP + H+ + 1,2-ditetradecanoyl-sn-glycerol 3-phosphate → CDP-1,2-ditetradecanoylglycerol + Diphosphate  (cytosol)
   Genes: WP_000890958.1 or ECEC4203_RS24730 or WP_000922446.1 or ECEC4203_RS16685

18. CDP-Diacylglycerol pyrophostatase (n-C14:0) (CDAPPA140), EC 3.6.1.26
   CDP-1,2-ditetradecanoylglycerol + H2O → CMP + 2 H+ + 1,2-ditetradecanoyl-sn-glycerol 3-phosphate  (cytosol)
   Genes: ECEC4203_RS02935 or WP_000708998.1

19. Phosphatidylglycerol synthase (n-C14:0) (PGSA140), EC 2.7.8.5
   CDP-1,2-ditetradecanoylglycerol + Glycerol 3-phosphate → CMP + H+ + Phosphatidylglycerophosphate (ditetradecanoyl, n-C14:0)  (cytosol)
   Genes: ECEC4203_RS13850 or WP_001160187.1 or ECEC4203_RS16690

20. phosphatidylglycerol phosphate phosphatase (n-C14:0) (PGPP140), EC 3.1.3.27
   H2O + Phosphatidylglycerophosphate (ditetradecanoyl, n-C14:0) → Phosphatidylglycerol (ditetradecanoyl, n-C14:0) + phosphate  (cytosol)
   Genes: (ECEC4203_RS23375 or WP_000154043.1) or (ECEC4203_RS17115 or WP_001256538.1)

21. myristoyl-cardiolipin synthase (CLPNS140), EC 2.7.8.-
   2 Phosphatidylglycerol (ditetradecanoyl, n-C14:0) ⇌ cardiolipin (tetratetradecanoyl, n-C14:0) + Glycerol  (cytosol)
   Genes: ECEC4203_RS17815 or ECEC4203_RS21400

22. palmitoyl-cardiolipin synthase (CLPNS160), EC 2.7.8.-
   2 Phosphatidylglycerol (dihexadecanoyl, n-C16:0) ⇌ cardiolipin (tetrahexadecanoyl, n-C16:0) + Glycerol  (cytosol)
   Genes: ECEC4203_RS17815 or ECEC4203_RS21400

23. stearoyl-cardiolipin synthase (CLPNS180), EC 2.7.8.-
   2 Phosphatidylglycerol (dioctadecanoyl, n-C18:0) ⇌ cardiolipin (tetraoctadecanoyl, n-C18:0) + Glycerol  (cytosol)
   Genes: ECEC4203_RS17815 or ECEC4203_RS21400

24. anteisopentadecanoyl-cardiolipin synthase (CLPNSAI15), EC 2.7.8.-
   2 Phosphatidylglycerol (12-methyl-tetradecanoyl, anteiso-C15) ⇌ cardiolipin (12-methyl-tetradecanoyl, anteiso-C15) + Glycerol  (cytosol)
   Genes: ECEC4203_RS21400 or ECEC4203_RS17815

25. anteisoheptadecanoyl-cardiolipin synthase (CLPNSAI17), EC 2.7.8.-
   2 Phosphatidylglycerol (14-methyl-hexadecanoyl, anteiso-C17) ⇌ cardiolipin (14-methyl-hexadecanoyl, anteiso-C17) + Glycerol  (cytosol)
   Genes: ECEC4203_RS17815 or ECEC4203_RS21400

26. isotetradecanoyl-cardiolipin synthase (CLPNSI14), EC 2.7.8.-
   2 Phosphatidylglycerol (12-methyltridecanoyl, iso-C14) ⇌ cardiolipin (12-methyl-tridecanoyl, iso-C14) + Glycerol  (cytosol)
   Genes: ECEC4203_RS17815 or ECEC4203_RS21400

27. isopentadecanoyl-cardiolipin synthase (CLPNSI15), EC 2.7.8.-
   2 Phosphatidylglycerol (13-methyltetradecanoyl, iso-C15) ⇌ cardiolipin (13-methyl-tetradecanoyl, iso-C15) + Glycerol  (cytosol)
   Genes: ECEC4203_RS21400 or ECEC4203_RS17815

28. isohexadecanoyl-cardiolipin synthase (CLPNSI16), EC 2.7.8.-
   2 Phosphatidylglycerol (14-methylpentadecanoyl, iso-C16) ⇌ cardiolipin (14-methyl-pentadecanoyl, iso-C16) + Glycerol  (cytosol)
   Genes: ECEC4203_RS21400 or ECEC4203_RS17815

29. isoheptadecanoyl-cardiolipin synthase (CLPNSI17), EC 2.7.8.-
   2 Phosphatidylglycerol (15-methyl-hexadecanoyl, iso-C17) ⇌ cardiolipin (15-methyl-hexadecanoyl, iso-C17) + Glycerol  (cytosol)
   Genes: ECEC4203_RS17815 or ECEC4203_RS21400

30. Glycerol dehydrogenase (GLYCDx), EC 1.1.1.6
   Glycerol + NAD+ → glycerone + H+ + NADH  (cytosol)
   Genes: (ECEC4203_RS02775 or WP_000374012.1 or ECEC4203_RS22555) or (WP_000374012.1 or ECEC4203_RS02775 or ECEC4203_RS22555)

31. Glycerol Kinase (GLYK), EC 2.7.1.30
   ATP + Glycerol → ADP + Glycerol 3-phosphate + H+  (cytosol)
   Genes: ECEC4203_RS02895 or WP_000136788.1

32. glycerol-3-phosphate acyltransferase (C12:0) (G3PAT120), EC 2.3.1.15
   Dodecanoyl-ACP (n-C12:0ACP) + Glycerol 3-phosphate → 1-acyl-sn-glycerol 3-phosphate(2-) + acyl carrier protein  (cytosol)
   Genes: (ECEC4203_RS02300 or WP_001272796.1) or (ECEC4203_RS19030 and ECEC4203_RS07320)

33. 1-tetradecanoyl-sn-glycerol 3-phosphate O-acyltransferase (n-C12:0) (AGPAT120), EC 2.3.1.51
   1-acyl-sn-glycerol 3-phosphate(2-) + Dodecanoyl-ACP (n-C12:0ACP) → acyl carrier protein + 1,2-didodecanoyl-sn-glycerol 3-phosphate  (cytosol)
   Genes: ECEC4203_RS07515 or WP_000965712.1

34. CDP-diacylglycerol synthetase (n-C12:0) (DASYN120), EC 2.7.7.41
   CTP + H+ + 1,2-didodecanoyl-sn-glycerol 3-phosphate → CDP-1,2-didodecanoylglycerol + Diphosphate  (cytosol)
   Genes: ECEC4203_RS24730 or WP_000890958.1 or WP_000922446.1 or ECEC4203_RS16685

35. CDP-Diacylglycerol pyrophostatase (n-C12:0) (CDAPPA120), EC 3.6.1.26
   CDP-1,2-didodecanoylglycerol + H2O → CMP + 2 H+ + 1,2-didodecanoyl-sn-glycerol 3-phosphate  (cytosol)
   Genes: ECEC4203_RS02935 or WP_000708998.1

36. Phosphatidylglycerol synthase (n-C12:0) (PGSA120), EC 2.7.8.5
   CDP-1,2-didodecanoylglycerol + Glycerol 3-phosphate → CMP + H+ + Phosphatidylglycerophosphate (didodecanoyl, n-C12:0)  (cytosol)
   Genes: ECEC4203_RS16690 or WP_001160187.1 or ECEC4203_RS13850

37. phosphatidylglycerol phosphate phosphatase (n-C14:0) (PGPP120), EC 3.1.3.27
   H2O + Phosphatidylglycerophosphate (didodecanoyl, n-C12:0) → Phosphatidylglycerol (didodecanoyl, n-C12:0) + phosphate  (cytosol)
   Genes: (WP_000154043.1 or ECEC4203_RS23375) or (WP_001256538.1 or ECEC4203_RS17115)

38. Phosphatidylserine syntase (n-C12:0) (PSSA120), EC 2.7.8.8
   CDP-1,2-didodecanoylglycerol + L-serine → CMP + H+ + phosphatidylserine (didodecanoyl, n-C12:0)  (cytosol)
   Genes: ECEC4203_RS09585

39. Phosphatidylserine decarboxylase (n-C12:0) (PSD120), EC 4.1.1.65
   H+ + phosphatidylserine (didodecanoyl, n-C12:0) → CO2 + phosphatidylethanolamine (didodecanoyl, n-C12:0)  (cytosol)
   Genes: ECEC4203_RS01640

40. Lysophospholipase L1 (2-acylglycerophosphotidate, n-C12:0) (LPLIPAL1A120), EC 3.1.1.5
   1-acyl-sn-glycerol 3-phosphate(2-) + H2O → laurate + Glycerol 3-phosphate + H+  (cytosol)
   Genes: WP_000487652.1 or ECEC4203_RS03375

41. glycerol-3-phosphate acyltransferase (C14:0) (G3PAT140), EC 2.3.1.15
   Glycerol 3-phosphate + Myristoyl-ACP (n-C14:0ACP) → 1-tetradecanoyl-sn-glycerol 3-phosphate + acyl carrier protein  (cytosol)
   Genes: (ECEC4203_RS02300 or WP_001272796.1) or (ECEC4203_RS07320 and ECEC4203_RS19030)

42. 1-tetradecanoyl-sn-glycerol 3-phosphate O-acyltransferase (n-C14:0) (AGPAT140), EC 2.3.1.51
   1-tetradecanoyl-sn-glycerol 3-phosphate + Myristoyl-ACP (n-C14:0ACP) → acyl carrier protein + 1,2-ditetradecanoyl-sn-glycerol 3-phosphate  (cytosol)
   Genes: ECEC4203_RS07515 or WP_000965712.1

43. Lysophospholipase L1 (2-acylglycerophosphotidate, n-C14:0) (LPLIPAL1A140), EC 3.1.1.5
   1-tetradecanoyl-sn-glycerol 3-phosphate + H2O → Glycerol 3-phosphate + H+ + tetradecanoate (n-C14:0)  (cytosol)
   Genes: ECEC4203_RS03375 or WP_000487652.1

44. glycerol-3-phosphate acyltransferase (C14:1) (G3PAT141), EC 2.3.1.15
   Glycerol 3-phosphate + cis-tetradec-7-enoyl-[acyl-carrier protein] (n-C14:1) → 1-tetradec-7-enoyl-sn-glycerol 3-phosphate + acyl carrier protein  (cytosol)
   Genes: (WP_001272796.1 or ECEC4203_RS02300) or (ECEC4203_RS07320 and ECEC4203_RS19030)

45. 1-tetradec-7-enoyl-sn-glycerol 3-phosphate O-acyltransferase (n-C14:1) (AGPAT141), EC 2.3.1.51
   1-tetradec-7-enoyl-sn-glycerol 3-phosphate + cis-tetradec-7-enoyl-[acyl-carrier protein] (n-C14:1) → acyl carrier protein + 1,2-ditetradec-7-enoyl-sn-glycerol 3-phosphate  (cytosol)
   Genes: ECEC4203_RS07515 or WP_000965712.1

46. CDP-diacylglycerol synthetase (n-C14:1) (DASYN141), EC 2.7.7.41
   CTP + H+ + 1,2-ditetradec-7-enoyl-sn-glycerol 3-phosphate → CDP-1,2-ditetradec-7-enoylglycerol + Diphosphate  (cytosol)
   Genes: WP_000922446.1 or ECEC4203_RS16685 or ECEC4203_RS24730 or WP_000890958.1

47. CDP-Diacylglycerol pyrophostatase (n-C14:1) (CDAPPA141), EC 3.6.1.26
   CDP-1,2-ditetradec-7-enoylglycerol + H2O → CMP + 2 H+ + 1,2-ditetradec-7-enoyl-sn-glycerol 3-phosphate  (cytosol)
   Genes: ECEC4203_RS02935 or WP_000708998.1

48. Phosphatidylglycerol synthase (n-C14:1) (PGSA141), EC 2.7.8.5
   CDP-1,2-ditetradec-7-enoylglycerol + Glycerol 3-phosphate → CMP + H+ + Phosphatidylglycerophosphate (ditetradec-7-enoyl, n-C14:1)  (cytosol)
   Genes: ECEC4203_RS13850 or WP_001160187.1 or ECEC4203_RS16690

49. phosphatidylglycerol phosphate phosphatase (n-C14:1) (PGPP141), EC 3.1.3.27
   H2O + Phosphatidylglycerophosphate (ditetradec-7-enoyl, n-C14:1) → Phosphatidylglycerol (ditetradec-7-enoyl, n-C14:1) + phosphate  (cytosol)
   Genes: (WP_000154043.1 or ECEC4203_RS23375) or (ECEC4203_RS17115 or WP_001256538.1)

50. Phosphatidylserine syntase (n-C14:1) (PSSA141), EC 2.7.8.8
   CDP-1,2-ditetradec-7-enoylglycerol + L-serine → CMP + H+ + phosphatidylserine (ditetradec-7-enoyl, n-C14:1)  (cytosol)
   Genes: ECEC4203_RS09585

51. Phosphatidylserine decarboxylase (n-C14:1) (PSD141), EC 4.1.1.65
   H+ + phosphatidylserine (ditetradec-7-enoyl, n-C14:1) → CO2 + phosphatidylethanolamine (ditetradec-7-enoyl, n-C14:1)  (cytosol)
   Genes: ECEC4203_RS01640

52. Lysophospholipase L1 (2-acylglycerophosphotidate, n-C14:1) (LPLIPAL1A141), EC 3.1.1.5
   1-tetradec-7-enoyl-sn-glycerol 3-phosphate + H2O → Glycerol 3-phosphate + H+ + tetradecenoate (n-C14:1)  (cytosol)
   Genes: WP_000487652.1 or ECEC4203_RS03375

53. glycerol-3-phosphate acyltransferase (C16:0) (G3PAT160), EC 2.3.1.15
   Glycerol 3-phosphate + Palmitoyl-ACP (n-C16:0ACP) → 1-hexadecanoyl-sn-glycerol 3-phosphate + acyl carrier protein  (cytosol)
   Genes: (ECEC4203_RS02300 or WP_001272796.1) or (ECEC4203_RS07320 and ECEC4203_RS19030)

54. palmitoyl-1-acylglycerol-3-phosphate O-acyltransferase (ACOAAGPAT160), EC 2.3.1.51
   1-hexadecanoyl-sn-glycerol 3-phosphate + Palmitoyl-CoA (n-C16:0CoA) → CoA + 1,2-dihexadecanoyl-sn-glycerol 3-phosphate  (cytosol)
   Genes: ECEC4203_RS07515 or WP_000965712.1

55. CDP-diacylglycerol synthetase (n-C16:0) (DASYN160), EC 2.7.7.41
   CTP + H+ + 1,2-dihexadecanoyl-sn-glycerol 3-phosphate → CDP-1,2-dihexadecanoylglycerol + Diphosphate  (cytosol)
   Genes: WP_000922446.1 or ECEC4203_RS16685 or ECEC4203_RS24730 or WP_000890958.1

56. CDP-Diacylglycerol pyrophostatase (n-C16:0) (CDAPPA160), EC 3.6.1.26
   CDP-1,2-dihexadecanoylglycerol + H2O → CMP + 2 H+ + 1,2-dihexadecanoyl-sn-glycerol 3-phosphate  (cytosol)
   Genes: WP_000708998.1 or ECEC4203_RS02935

57. Phosphatidylglycerol synthase (n-C16:0) (PGSA160), EC 2.7.8.5
   CDP-1,2-dihexadecanoylglycerol + Glycerol 3-phosphate → CMP + H+ + Phosphatidylglycerophosphate (dihexadecanoyl, n-C16:0)  (cytosol)
   Genes: ECEC4203_RS13850 or WP_001160187.1 or ECEC4203_RS16690

58. phosphatidylglycerol phosphate phosphatase (n-C16:0) (PGPP160), EC 3.1.3.27
   H2O + Phosphatidylglycerophosphate (dihexadecanoyl, n-C16:0) → Phosphatidylglycerol (dihexadecanoyl, n-C16:0) + phosphate  (cytosol)
   Genes: (WP_000154043.1 or ECEC4203_RS23375) or (ECEC4203_RS17115 or WP_001256538.1)

59. Phosphatidylserine syntase (n-C16:0) (PSSA160), EC 2.7.8.8
   CDP-1,2-dihexadecanoylglycerol + L-serine → CMP + H+ + phosphatidylserine (dihexadecanoyl, n-C16:0)  (cytosol)
   Genes: ECEC4203_RS09585

60. Phosphatidylserine decarboxylase (n-C16:0) (PSD160), EC 4.1.1.65
   H+ + phosphatidylserine (dihexadecanoyl, n-C16:0) → CO2 + phosphatidylethanolamine (dihexadecanoyl, n-C16:0)  (cytosol)
   Genes: ECEC4203_RS01640

61. 1-hexadecanoyl-sn-glycerol 3-phosphate O-acyltransferase (n-C16:0) (AGPAT160), EC 2.3.1.51
   1-hexadecanoyl-sn-glycerol 3-phosphate + Palmitoyl-ACP (n-C16:0ACP) → acyl carrier protein + 1,2-dihexadecanoyl-sn-glycerol 3-phosphate  (cytosol)
   Genes: WP_000965712.1 or ECEC4203_RS07515

62. Lysophospholipase L1 (2-acylglycerophosphotidate, n-C16:0) (LPLIPAL1A160), EC 3.1.1.5
   1-hexadecanoyl-sn-glycerol 3-phosphate + H2O → Glycerol 3-phosphate + H+ + Hexadecanoate (n-C16:0)  (cytosol)
   Genes: ECEC4203_RS03375 or WP_000487652.1

63. glycerol-3-phosphate acyltransferase (C16:1) (G3PAT161), EC 2.3.1.15
   Glycerol 3-phosphate + cis-hexadec-9-enoyl-[acyl-carrier protein] (n-C16:1) → 1-hexadec-9-enoyl-sn-glycerol 3-phosphate + acyl carrier protein  (cytosol)
   Genes: (ECEC4203_RS02300 or WP_001272796.1) or (ECEC4203_RS19030 and ECEC4203_RS07320)

64. 1-hexadec-7-enoyl-sn-glycerol 3-phosphate O-acyltransferase (n-C16:1) (AGPAT161), EC 2.3.1.51
   1-hexadec-9-enoyl-sn-glycerol 3-phosphate + cis-hexadec-9-enoyl-[acyl-carrier protein] (n-C16:1) → acyl carrier protein + 1,2-dihexadec-9-enoyl-sn-glycerol 3-phosphate  (cytosol)
   Genes: WP_000965712.1 or ECEC4203_RS07515

65. CDP-diacylglycerol synthetase (n-C16:1) (DASYN161), EC 2.7.7.41
   CTP + H+ + 1,2-dihexadec-9-enoyl-sn-glycerol 3-phosphate → CDP-1,2-dihexadec-9-enoylglycerol + Diphosphate  (cytosol)
   Genes: ECEC4203_RS24730 or WP_000890958.1 or WP_000922446.1 or ECEC4203_RS16685

66. CDP-Diacylglycerol pyrophostatase (n-C16:1) (CDAPPA161), EC 3.6.1.26
   CDP-1,2-dihexadec-9-enoylglycerol + H2O → CMP + 2 H+ + 1,2-dihexadec-9-enoyl-sn-glycerol 3-phosphate  (cytosol)
   Genes: WP_000708998.1 or ECEC4203_RS02935

67. Phosphatidylglycerol synthase (n-C16:1) (PGSA161), EC 2.7.8.5
   CDP-1,2-dihexadec-9-enoylglycerol + Glycerol 3-phosphate → CMP + H+ + Phosphatidylglycerophosphate (dihexadec-9-enoyl, n-C16:1)  (cytosol)
   Genes: ECEC4203_RS16690 or ECEC4203_RS13850 or WP_001160187.1

68. phosphatidylglycerol phosphate phosphatase (n-C16:1) (PGPP161), EC 3.1.3.27
   H2O + Phosphatidylglycerophosphate (dihexadec-9-enoyl, n-C16:1) → Phosphatidylglycerol (dihexadec-9-enoyl, n-C16:1) + phosphate  (cytosol)
   Genes: (ECEC4203_RS23375 or WP_000154043.1) or (ECEC4203_RS17115 or WP_001256538.1)

69. Phosphatidylserine syntase (n-C16:1) (PSSA161), EC 2.7.8.8
   CDP-1,2-dihexadec-9-enoylglycerol + L-serine → CMP + H+ + phosphatidylserine (dihexadec-9-enoyl, n-C16:1)  (cytosol)
   Genes: ECEC4203_RS09585

70. Phosphatidylserine decarboxylase (n-C16:1) (PSD161), EC 4.1.1.65
   H+ + phosphatidylserine (dihexadec-9-enoyl, n-C16:1) → CO2 + phosphatidylethanolamine (dihexadec-9enoyl, n-C16:1)  (cytosol)
   Genes: ECEC4203_RS01640

71. Lysophospholipase L1 (2-acylglycerophosphotidate, n-C16:1) (LPLIPAL1A161), EC 3.1.1.5
   1-hexadec-9-enoyl-sn-glycerol 3-phosphate + H2O → Glycerol 3-phosphate + H+ + Hexadecenoate (n-C16:1)  (cytosol)
   Genes: ECEC4203_RS03375 or WP_000487652.1

72. glycerol-3-phosphate acyltransferase (C18:0) (G3PAT180), EC 2.3.1.15
   Glycerol 3-phosphate + Octadecanoyl-ACP (n-C18:0ACP) → 1-octadecanoyl-sn-glycerol 3-phosphate + acyl carrier protein  (cytosol)
   Genes: (WP_001272796.1 or ECEC4203_RS02300) or (ECEC4203_RS07320 and ECEC4203_RS19030)

73. stearoyl-1-acylglycerol-3-phosphate O-acyltransferase (ACOAAGPAT180), EC 2.3.1.51
   1-octadecanoyl-sn-glycerol 3-phosphate + Stearoyl-CoA (n-C18:0CoA) → CoA + 1,2-dioctadecanoyl-sn-glycerol 3-phosphate  (cytosol)
   Genes: ECEC4203_RS07515 or WP_000965712.1

74. CDP-diacylglycerol synthetase (n-C18:0) (DASYN180), EC 2.7.7.41
   CTP + H+ + 1,2-dioctadecanoyl-sn-glycerol 3-phosphate → CDP-1,2-dioctadecanoylglycerol + Diphosphate  (cytosol)
   Genes: ECEC4203_RS24730 or WP_000890958.1 or WP_000922446.1 or ECEC4203_RS16685

75. CDP-Diacylglycerol pyrophostatase (n-C18:0) (CDAPPA180), EC 3.6.1.26
   CDP-1,2-dioctadecanoylglycerol + H2O → CMP + 2 H+ + 1,2-dioctadecanoyl-sn-glycerol 3-phosphate  (cytosol)
   Genes: WP_000708998.1 or ECEC4203_RS02935

76. Phosphatidylglycerol synthase (n-C18:0) (PGSA180), EC 2.7.8.5
   CDP-1,2-dioctadecanoylglycerol + Glycerol 3-phosphate → CMP + H+ + Phosphatidylglycerophosphate (dioctadecanoyl, n-C18:0)  (cytosol)
   Genes: ECEC4203_RS16690 or WP_001160187.1 or ECEC4203_RS13850

77. phosphatidylglycerol phosphate phosphatase (n-C18:0) (PGPP180), EC 3.1.3.27
   H2O + Phosphatidylglycerophosphate (dioctadecanoyl, n-C18:0) → Phosphatidylglycerol (dioctadecanoyl, n-C18:0) + phosphate  (cytosol)
   Genes: (ECEC4203_RS23375 or WP_000154043.1) or (WP_001256538.1 or ECEC4203_RS17115)

78. Phosphatidylserine syntase (n-C18:0) (PSSA180), EC 2.7.8.8
   CDP-1,2-dioctadecanoylglycerol + L-serine → CMP + H+ + phosphatidylserine (dioctadecanoyl, n-C18:0)  (cytosol)
   Genes: ECEC4203_RS09585

79. Phosphatidylserine decarboxylase (n-C18:0) (PSD180), EC 4.1.1.65
   H+ + phosphatidylserine (dioctadecanoyl, n-C18:0) → CO2 + phosphatidylethanolamine (dioctadecanoyl, n-C18:0)  (cytosol)
   Genes: ECEC4203_RS01640

80. 1-octadecanoyl-sn-glycerol 3-phosphate O-acyltransferase (n-C18:0) (AGPAT180), EC 2.3.1.51
   1-octadecanoyl-sn-glycerol 3-phosphate + Octadecanoyl-ACP (n-C18:0ACP) → acyl carrier protein + 1,2-dioctadecanoyl-sn-glycerol 3-phosphate  (cytosol)
   Genes: WP_000965712.1 or ECEC4203_RS07515

81. Lysophospholipase L1 (2-acylglycerophosphotidate, n-C18:0) (LPLIPAL1A180), EC 3.1.1.5
   1-octadecanoyl-sn-glycerol 3-phosphate + H2O → Glycerol 3-phosphate + H+ + octadecanoate (n-C18:0)  (cytosol)
   Genes: WP_000487652.1 or ECEC4203_RS03375

82. glycerol-3-phosphate acyltransferase (C18:1) (G3PAT181), EC 2.3.1.15
   Glycerol 3-phosphate + cis-octadec-11-enoyl-[acyl-carrier protein] (n-C18:1) → 1-octadec-11-enoyl-sn-glycerol 3-phosphate + acyl carrier protein  (cytosol)
   Genes: (ECEC4203_RS02300 or WP_001272796.1) or (ECEC4203_RS19030 and ECEC4203_RS07320)

83. 1-octadec-7-enoyl-sn-glycerol 3-phosphate O-acyltransferase (n-C18:1) (AGPAT181), EC 2.3.1.51
   1-octadec-11-enoyl-sn-glycerol 3-phosphate + cis-octadec-11-enoyl-[acyl-carrier protein] (n-C18:1) → acyl carrier protein + 1,2-dioctadec-11-enoyl-sn-glycerol 3-phosphate  (cytosol)
   Genes: ECEC4203_RS07515 or WP_000965712.1

84. CDP-diacylglycerol synthetase (n-C18:1) (DASYN181), EC 2.7.7.41
   CTP + H+ + 1,2-dioctadec-11-enoyl-sn-glycerol 3-phosphate → CDP-1,2-dioctadec-11-enoylglycerol + Diphosphate  (cytosol)
   Genes: WP_000890958.1 or ECEC4203_RS24730 or ECEC4203_RS16685 or WP_000922446.1

85. CDP-Diacylglycerol pyrophostatase (n-C18:1) (CDAPPA181), EC 3.6.1.26
   CDP-1,2-dioctadec-11-enoylglycerol + H2O → CMP + 2 H+ + 1,2-dioctadec-11-enoyl-sn-glycerol 3-phosphate  (cytosol)
   Genes: ECEC4203_RS02935 or WP_000708998.1

86. Phosphatidylglycerol synthase (n-C18:1) (PGSA181), EC 2.7.8.5
   CDP-1,2-dioctadec-11-enoylglycerol + Glycerol 3-phosphate → CMP + H+ + Phosphatidylglycerophosphate (dioctadec-11-enoyl, n-C18:1)  (cytosol)
   Genes: ECEC4203_RS16690 or WP_001160187.1 or ECEC4203_RS13850

87. phosphatidylglycerol phosphate phosphatase (n-C18:1) (PGPP181), EC 3.1.3.27
   H2O + Phosphatidylglycerophosphate (dioctadec-11-enoyl, n-C18:1) → Phosphatidylglycerol (dioctadec-11-enoyl, n-C18:1) + phosphate  (cytosol)
   Genes: (WP_000154043.1 or ECEC4203_RS23375) or (ECEC4203_RS17115 or WP_001256538.1)

88. Phosphatidylserine syntase (n-C18:1) (PSSA181), EC 2.7.8.8
   CDP-1,2-dioctadec-11-enoylglycerol + L-serine → CMP + H+ + phosphatidylserine (dioctadec-11-enoyl, n-C18:1)  (cytosol)
   Genes: ECEC4203_RS09585

89. Phosphatidylserine decarboxylase (n-C18:1) (PSD181), EC 4.1.1.65
   H+ + phosphatidylserine (dioctadec-11-enoyl, n-C18:1) → CO2 + phosphatidylethanolamine (dioctadec-11-enoyl, n-C18:1)  (cytosol)
   Genes: ECEC4203_RS01640

90. Lysophospholipase L1 (2-acylglycerophosphotidate, n-C18:1) (LPLIPAL1A181), EC 3.1.1.5
   1-octadec-11-enoyl-sn-glycerol 3-phosphate + H2O → Glycerol 3-phosphate + H+ + octadecenoate (n-C18:1)  (cytosol)
   Genes: ECEC4203_RS03375 or WP_000487652.1

91. anteisopentadecanoyl-glycerol-3-phosphate O-acyltransferase (G3PATAI15), EC 2.3.1.15
   fa4coa,Anteiso-C15:0 CoA Anteisopentadecanoyl-CoA + Glycerol 3-phosphate + H+ → 1-anteisopentadecanoyl-sn-glycerol 3-phosphate (12-methyl-tetradecanoyl, anteiso-C15) + CoA  (cytosol)
   Genes: (ECEC4203_RS02300 or WP_001272796.1) or (ECEC4203_RS07320 and ECEC4203_RS19030)

92. anteisopentadecanoyl-1-acylglycerol-3-phosphate O-acyltransferase (ACOAAGPATAI15), EC 2.3.1.51
   1-anteisopentadecanoyl-sn-glycerol 3-phosphate (12-methyl-tetradecanoyl, anteiso-C15) + fa4coa,Anteiso-C15:0 CoA Anteisopentadecanoyl-CoA → CoA + H+ + 1,2-dianteisopentadecanoyl-sn-glycerol 3-phosphate (12-methyl-tetradecanoyl, anteiso-C15)  (cytosol)
   Genes: ECEC4203_RS07515 or WP_000965712.1

93. anteisopentadecanoyl-phosphatidate cytidylyltransferase (DASYNAI15), EC 2.7.7.41
   CTP + H+ + 1,2-dianteisopentadecanoyl-sn-glycerol 3-phosphate (12-methyl-tetradecanoyl, anteiso-C15) → CDP-1,2-dianteisopentadecanoylglycerol (12-methyl-tetradecanoyl, anteiso-C15) + Diphosphate  (cytosol)
   Genes: WP_000890958.1 or ECEC4203_RS24730 or ECEC4203_RS16685 or WP_000922446.1

94. anteisopentadecanoyl-CDPdiacylglycerolsn-glycerol-3-phosphate 3-phosphatidyltransferase (PGSAAI15), EC 2.7.8.5
   CDP-1,2-dianteisopentadecanoylglycerol (12-methyl-tetradecanoyl, anteiso-C15) + Glycerol 3-phosphate → CMP + H+ + Phosphatidylglycerophosphate (12-methyl-tetradecanoyl, anteiso-C15)  (cytosol)
   Genes: ECEC4203_RS16690 or ECEC4203_RS13850 or WP_001160187.1

95. anteisopentadecanoyl-Phosphatidylglycerophosphate phosphohydrolase (PGPPAI15), EC 3.1.3.27
   H2O + Phosphatidylglycerophosphate (12-methyl-tetradecanoyl, anteiso-C15) → Phosphatidylglycerol (12-methyl-tetradecanoyl, anteiso-C15) + phosphate  (cytosol)
   Genes: (ECEC4203_RS23375 or WP_000154043.1) or (ECEC4203_RS17115 or WP_001256538.1)

96. anteisopentadecanoyl-CDPdiacylglycerol-serine O-phosphatidyltransferase (PSSAAI15), EC 2.7.8.8
   CDP-1,2-dianteisopentadecanoylglycerol (12-methyl-tetradecanoyl, anteiso-C15) + L-serine → CMP + H+ + Phosphatidylserine (12-methyl-tetradecanoyl, anteiso-C15)  (cytosol)
   Genes: ECEC4203_RS09585

97. anteisopentadecanoyl-phosphatidylserine decarboxylase (PSDAI15), EC 4.1.1.65
   H+ + Phosphatidylserine (12-methyl-tetradecanoyl, anteiso-C15) → CO2 + Phosphatidylethanolamine (12-methyl-tetradecanoyl, anteiso-C15)  (cytosol)
   Genes: ECEC4203_RS01640

98. anteisoheptadecanoyl-glycerol-3-phosphate O-acyltransferase (G3PATAI17), EC 2.3.1.15
   fa12coa,Anteiso-C17:0 CoA Anteisoheptadecanoyl-CoA + Glycerol 3-phosphate → 1-anteisoheptadecanoyl-sn-glycerol 3-phosphate (14-methyl-hexadecanoyl, anteiso-C17) + CoA  (cytosol)
   Genes: (ECEC4203_RS02300 or WP_001272796.1) or (ECEC4203_RS19030 and ECEC4203_RS07320)

99. anteisoheptadecanoyl-1-acylglycerol-3-phosphate O-acyltransferase (ACOAAGPATAI17), EC 2.3.1.51
   1-anteisoheptadecanoyl-sn-glycerol 3-phosphate (14-methyl-hexadecanoyl, anteiso-C17) + fa12coa,Anteiso-C17:0 CoA Anteisoheptadecanoyl-CoA → CoA + 1,2-dianteisoheptadecanoyl-sn-glycerol 3-phosphate (14-methyl-hexadecanoyl, anteiso-C17)  (cytosol)
   Genes: ECEC4203_RS07515 or WP_000965712.1

100. anteisoheptadecanoyl-phosphatidate cytidylyltransferase (DASYNAI17), EC 2.7.7.41
   CTP + H+ + 1,2-dianteisoheptadecanoyl-sn-glycerol 3-phosphate (14-methyl-hexadecanoyl, anteiso-C17) → CDP-1,2-dianteisoheptadecanoylglycerol (14-methyl-hexadecanoyl, anteiso-C17) + Diphosphate  (cytosol)
   Genes: WP_000922446.1 or ECEC4203_RS16685 or ECEC4203_RS24730 or WP_000890958.1

101. anteisoheptadecanoyl-CDPdiacylglycerolsn-glycerol-3-phosphate 3-phosphatidyltransferase (PGSAAI17), EC 2.7.8.5
   CDP-1,2-dianteisoheptadecanoylglycerol (14-methyl-hexadecanoyl, anteiso-C17) + Glycerol 3-phosphate → CMP + H+ + Phosphatidylglycerophosphate (14-methyl-hexadecanoyl, anteiso-C17)  (cytosol)
   Genes: ECEC4203_RS16690 or WP_001160187.1 or ECEC4203_RS13850

102. anteisoheptadecanoyl-Phosphatidylglycerophosphate phosphohydrolase (PGPPAI17), EC 3.1.3.27
   H2O + Phosphatidylglycerophosphate (14-methyl-hexadecanoyl, anteiso-C17) → Phosphatidylglycerol (14-methyl-hexadecanoyl, anteiso-C17) + phosphate  (cytosol)
   Genes: (WP_000154043.1 or ECEC4203_RS23375) or (WP_001256538.1 or ECEC4203_RS17115)

103. anteisoheptadecanoyl-CDPdiacylglycerol-serine O-phosphatidyltransferase (PSSAAI17), EC 2.7.8.8
   CDP-1,2-dianteisoheptadecanoylglycerol (14-methyl-hexadecanoyl, anteiso-C17) + L-serine → CMP + H+ + Phosphatidylserine (14-methyl-hexadecanoyl, anteiso-C17)  (cytosol)
   Genes: ECEC4203_RS09585